One subsystem of 89153.9 (emmamglass/ProbioticsAndWomensHealth), a genome-scale metabolic model of [Clostridium] hylemonae: 12 reactions and 18 genes.
The model file names no subsystems; reactions are grouped by the subsystem or pathway that their identifiers have in BiGG, VMH, KEGG or MetaCyc, so a group may be only a fragment of its pathway.
Gene identifiers with a prefix, such as kphy:AOZ06_42740, appear to be sequence matches in KEGG and can belong to other species.

1. Acyl-Coa:1,2-Diacyl-Sn-Glycerol O-Acyltransferase, EC 2.3.1.20
   Triglyceride + CoA <-> Acyl-CoA + 1,2-Diacyl-sn-glycerol  (cytosol)
   Genes: kphy:AOZ06_42740

2. ATP:1,2-diacylglycerol 3-phosphotransferase, EC 2.7.1.107
   1,2-Diacyl-sn-glycerol + ATP <-> 1,2-diacyl-sn-glycerol 3-phosphate + ADP + H+  (cytosol)
   Genes: agn:AFK25_06645 or csci:HDCHBGLK_00663 or apr:Apre_0330

3. Phosphatidylglycerol:Membrane-Derived-Oligosaccharide-D-Glucose Glycerophosphotransferase, EC 2.7.8.20
   Diglucosyl-diacylglycerol + Phosphatidylglycerol <-> Glycerophosphoglycoglycerolipid + 1,2-Diacyl-sn-glycerol  (cytosol)
   Genes: play:DNR44_016455 or orn:DV701_17895

4. UDPglucose:1,2-diacylglycerol 3-D-glucosyltransferase, EC 2.4.1.157, 2.4.1.336
   UDP-glucose + 1,2-Diacyl-sn-glycerol <-> Glcbeta1->3acyl2Gro + UDP  (cytosol)
   Genes: csci:HDCHBGLK_02421

5. Diglucosyl diacylglycerol synthase, EC 2.4.1.-, 2.4.1.315
   Glcbeta1->3acyl2Gro + UDP-glucose <-> Diglucosyl-diacylglycerol + UDP  (cytosol)
   Genes: csci:HDCHBGLK_02421

6. Digalactosyl-diacylglycerol galactohydrolase, EC 3.2.1.22
   2,3-Di-O-acyl-1-O-(6-O-alpha-D-galactosyl-beta-D-galactosyl)-D- glycerol + H2O <-> MGDG + alpha-D-Galactose  (cytosol)
   Genes: rto:RTO_25230

7. Monoacylglycerol Acylhydrolase, EC 3.1.1.23, 3.1.1.79
   Glyceride + H2O <-> Carboxylic acid + H+ + Glycerol  (cytosol)
   Genes: tra:Trad_1870

8. Glycerol:Nad+ 2-Oxidoreductase, EC 1.1.1.6
   Glycerol + NAD <-> NADH + H+ + Glycerone  (cytosol)
   Genes: cmiu:B1H56_09990 or capr:EQM14_03930 or arf:AR1Y2_0177

9. ATP:glycerone phosphotransferase, EC 2.7.1.29
   ATP + Glycerone <-> ADP + H+ + Glycerone-phosphate  (cytosol)
   Genes: bce:BC0981

10. ATP:glycerol 3-phosphotransferase, EC 2.7.1.30
   ATP + Glycerol <-> ADP + H+ + Glycerol-3-phosphate  (cytosol)
   Genes: csci:HDCHBGLK_00799 or loki:Lokiarch_47540 or csci:HDCHBGLK_00370

11. Aldose reductase, EC 1.1.1.2, 1.1.1.21, 1.1.1.372
   NADP + Glycerol <-> NADPH + H+ + D-Glyceraldehyde  (cytosol)
   Genes: anr:Ana3638_08815

12. D-Glyceraldehyde:Nad+ Oxidoreductase, EC 1.2.1.3
   H2O + NAD + D-Glyceraldehyde -> NADH + 2 H+ + Glycerate  (cytosol)
   Genes: ddl:Desdi_0680

Genes: cmiu:B1H56_09990, capr:EQM14_03930, arf:AR1Y2_0177, agn:AFK25_06645, csci:HDCHBGLK_00663, apr:Apre_0330, kphy:AOZ06_42740, rto:RTO_25230, csci:HDCHBGLK_00799, loki:Lokiarch_47540, csci:HDCHBGLK_00370, play:DNR44_016455, orn:DV701_17895, csci:HDCHBGLK_02421, tra:Trad_1870, bce:BC0981, anr:Ana3638_08815, ddl:Desdi_0680

Subsystem: Glycerolipid metabolism